Arginine biosynthesis - Sedimentibacter sp. MB35-C1
KEGG pathway sedm00220
Organism: Sedimentibacter sp. MB35-C1 (Prokaryotes > Bacteria > other Bacillota > Sedimentibacter)
The steps and any description are KEGG's general ones. This genome's genes are matched to them by orthology.
Only part of this genome's gene assignments is listed here.
Class: Metabolism > Amino acid metabolism

Ornithine-ammonia cycle (module M00978, partly present):
Step 1: Ammonia => L-Glutamine. ATP + L-Glutamate + Ammonia <=> ADP + Orthophosphate + L-Glutamine (R00253, EC 6.3.1.2). Catalysed by glutamine synthetase: RBQ61_17030.
Step 2: L-Glutamine => Carbamoyl phosphate. 2 ATP + L-Glutamine + HCO3- + H2O <=> 2 ADP + Orthophosphate + L-Glutamate + Carbamoyl phosphate (R00575, EC 6.3.5.5). Catalysed by carbamoyl-phosphate synthase small subunit: carA (RBQ61_09500).
Step 3: Carbamoyl phosphate => L-Citrulline. Carbamoyl phosphate + L-Ornithine <=> Orthophosphate + L-Citrulline (R01398, EC 2.1.3.3). Catalysed by ornithine carbamoyltransferase: argF (RBQ61_04545).
Step 4: L-Citrulline => N-(L-Arginino)succinate. Reaction R01954.
Step 5: N-(L-Arginino)succinate => L-Arginine. N-(L-Arginino)succinate <=> Fumarate + L-Arginine (R01086, EC 4.3.2.1). Catalysed by argininosuccinate lyase: argH (RBQ61_16635).
Step 6: L-Arginine => CO2 + Ammonia. Reaction R13308.

Further reactions:
  N-Acetyl-L-glutamate 5-phosphate => N-Acetyl-L-glutamate 5-semialdehyde. N-Acetyl-L-glutamate 5-semialdehyde + Orthophosphate + NADP+ <=> N-Acetyl-L-glutamate 5-phosphate + NADPH + H+ (R03443, EC 1.2.1.38). Catalysed by N-acetyl-gamma-glutamyl-phosphate reductase: argC (RBQ61_09905).
  L-Arginine => L-Ornithine + Urea. L-Arginine + H2O <=> L-Ornithine + Urea (R00551, EC 3.5.3.1). Catalysed by arginase: rocF (RBQ61_01580), rocF (RBQ61_12325).
  L-Glutamate <=> Ammonia. L-Glutamate + NADP+ + H2O <=> 2-Oxoglutarate + Ammonia + NADPH + H+ (R00248, EC 1.4.1.4). Catalysed by glutamate dehydrogenase (NADP+): gdhA (RBQ61_05705).
  L-Glutamine => Ammonia. L-Glutamine + H2O <=> L-Glutamate + Ammonia (R00256, EC 3.5.1.2, 6.3.5.5). Catalysed by glutaminase: glsA (RBQ61_04140); carbamoyl-phosphate synthase small subunit: carA.
